418136.12 (emmamglass/PATHGENN): Purine metabolism
Organism: Francisella tularensis subsp. tularensis WY96-3418
67 reactions and 56 genes.
The model file names no subsystems; reactions are grouped by the subsystem or pathway that their identifiers have in BiGG, VMH, KEGG or MetaCyc, so a group may be only a fragment of its pathway.
The model names genes by KEGG entries, such as aaxa:NCTC10138_00241. These are probably homologs, not this organism's own genes.

- H2O + ATP => ADP + Phosphate + H+ in the cytosol. 3.6.4.9-RXN (EC 3.6.1.15, 3.6.1.3, 3.6.1.5), encoded by aaxa:NCTC10138_00241 or cfm:BJL90_02685 or ges:VT84_08615 or cthd:CDO33_11130 or bvo:Pan97_47360.
- GTP + ATP <=> AMP + 2 H+ + Guanosine 5'-triphosphate,3'-diphosphate in the cytosol. Gtp Diphosphokinase (EC 2.7.6.5), encoded by ftu:FTT_1508c or ftu:FTT_0808.
- Guanosine 5'-triphosphate,3'-diphosphate + H2O => Guanosine 3',5'-bis(diphosphate) + Phosphate + H+ in the cytosol. Guanosine-5'-Triphosphate,3'-Diphosphate Pyrophosphatase (EC 3.6.1.11, 3.6.1.40), encoded by tid:Thein_0147 or ftq:RO31_1696.
- H2O + Guanosine 3',5'-bis(diphosphate) => PPi + GDP in the cytosol. Guanosine-3',5'-bis(diphosphate) 3'-pyrophosphohydrolase (EC 3.1.7.2), encoded by ftu:FTT_0808.
- APS + PPi => Sulfate + ATP in the cytosol. Sulfate Adenylyltransferase (EC 2.7.7.4), encoded by gbm:Gbem_1629 or brk:CWS35_01960 or arn:CGK93_17580 or pmob:HG718_01310 or bja:bll1475 or ftw:FTW_0959 or hna:Hneap_1498.
- Adenosine + H2O + H+ <=> Inosine + NH3 in the cytosol. Adenosine Deaminase (EC 3.5.4.4), encoded by fts:F92_07740 or ftx:AW25_1328 or ftn:FTN_0695.
- ATP + APS <=> 3-phosphoadenylylsulfate + ADP + H+ in the cytosol. Adenylylsulfate Kinase (EC 2.7.1.25), encoded by brk:CWS35_01960 or pmob:HG718_01310 or bja:bll1475 or ftw:FTW_0958.
- GDP + trdrd <=> H2O + dGDP + trdox in the cytosol. 2'-Deoxyguanosine 5'-diphosphate:oxidized-thioredoxin (EC 1.17.4.1), encoded by ftw:FTW_1008 or wpi:WP0020.
- ATP + dGDP <=> ADP + dGTP in the cytosol. Dgdp Phosphotransferase (EC 2.7.4.6), encoded by ftu:FTT_0373c.
- H2O + dGTP => PPi + 2 H+ + dGMP in the cytosol. 2'-Deoxyguanosine 5'-triphosphate diphosphohydrolase (EC 3.6.1.-, 3.6.1.19), encoded by pbq:C3V37_07720 or ftw:FTW_0367 or cst:CLOST_0588.
- dGMP + ATP + H+ <=> ADP + dGDP in the cytosol. Dgmp Phosphotransferase (EC 2.7.4.12, 2.7.4.8), encoded by ftw:FTW_0628.
- Phosphoenolpyruvate + H+ + dGDP <=> Pyruvate + dGTP in the cytosol. dATP:pyruvate O2-phosphotransferase (EC 2.7.1.40), encoded by ftu:FTT_1366c.
- Phosphoenolpyruvate + GDP + H+ <=> Pyruvate + GTP in the cytosol. GTP:pyruvate 2-O-phosphotransferase (EC 2.7.1.40), encoded by ftu:FTT_1366c.
- Phosphoenolpyruvate + H+ + dADP <=> Pyruvate + dATP in the cytosol. dATP:pyruvate 2-O-phosphotransferase (EC 2.7.1.40), encoded by ftu:FTT_1366c.
- ATP + dADP <=> ADP + dATP in the cytosol. Dadp Phosphotransferase (EC 2.7.4.6), encoded by ftu:FTT_0373c.
- H2O + dGTP <=> Triphosphate + Deoxyguanosine + H+ in the cytosol. dGTP triphosphohydrolase (EC 3.1.5.1), encoded by ftu:FTT_0720c.
- ADP + trdrd <=> H2O + dADP + trdox in the cytosol. 2'-Deoxyadenosine 5'-diphosphate:oxidized-thioredoxin (EC 1.17.4.1), encoded by ftw:FTW_1008 or wpi:WP0020.
- dAMP + ATP + H+ <=> ADP + dADP in the cytosol. Atp:Damp Phosphotransferase (EC 2.7.4.11, 2.7.4.3), encoded by ftu:FTT_1161 or hbu:Hbut_1324.
- deoxyribose-1-phosphate + Guanine => Deoxyguanosine + Phosphate in the cytosol. Deoxyguanosine:orthophosphate ribosyltransferase (EC 2.4.2.1, 2.4.2.4), encoded by ftw:FTW_1473.
- Phosphate + Adenosine <=> Adenine + Ribose 1-phosphate in the cytosol. Purine Nucleoside Phosphorylase (EC 2.4.2.1), encoded by ftw:FTW_1473.
- Adenine + deoxyribose-1-phosphate => Phosphate + Deoxyadenosine in the cytosol. Deoxyadenosine:orthophosphate ribosyltransferase (EC 2.4.2.1), encoded by ftw:FTW_1473.
- Deoxyadenosine + H2O + H+ <=> Deoxyinosine + NH3 in the cytosol. Deoxyadenosine Aminohydrolase (EC 3.5.4.4), encoded by fts:F92_07740 or ftx:AW25_1328 or ftn:FTN_0695.
- H2O + AMP <=> alpha-D-Ribose 5-phosphate + Adenine in the cytosol. Amp Phosphoribohydrolase (EC 3.2.2.4), encoded by prr:AT705_21860.
- PRPP + Adenine => PPi + AMP + H+ in the cytosol. ADENPRIBOSYLTRAN-RXN (EC 2.4.2.7, 2.4.2.8), encoded by ftw:FTW_0154 or ftu:FTT_0205 or syf:Synpcc7942_2454.
- H2O + H+ + Adenine <=> NH3 + HYXN in the cytosol. Adenine aminohydrolase (EC 3.5.4.2), encoded by ftw:FTW_0833.
- HYXN + Ribose 1-phosphate => Phosphate + Inosine in the cytosol. Inosine:Phosphate Alpha-D-Ribosyltransferase (EC 2.4.2.1, 2.4.2.15), encoded by ftw:FTW_1473.
- HYXN + deoxyribose-1-phosphate => Phosphate + Deoxyinosine in the cytosol. Deoxyinosine:orthophosphate ribosyltransferase (EC 2.4.2.1, 2.4.2.4), encoded by ftw:FTW_1473.
- PRPP + HYXN => PPi + H+ + IMP in the cytosol. Hypoxanthine Phosphoribosyltransferase (EC 2.4.2.8), encoded by ftu:FTT_0205.
- GTP + L-Aspartate + IMP => Phosphate + GDP + 2 H+ + Adenylosuccinate in the cytosol. ADENYLOSUCCINATE-SYNTHASE-RXN (EC 6.3.4.4), encoded by ftw:FTW_1884.
- Adenylosuccinate <=> AMP + Fumarate in the cytosol. 6-N-(1,2-dicarboxyethyl)AMP AMP-lyase (EC 4.3.2.2), encoded by ftw:FTW_0089.
- SAICAR <=> Fumarate + AICAR in the cytosol. 6-N-(1,2-Dicarboxyethyl)Amp Amp-Lyase (EC 4.3.2.2), encoded by ftw:FTW_0089.
- AICAR + 10-Formyltetrahydrofolate <=> FAICAR + Tetrahydrofolate in the cytosol. 10-Formyltetrahydrofolate:5'-phosphoribosyl-5-amino-4- (EC 2.1.2.3), encoded by ftu:FTT_0203c.
- 10-Formyltetrahydrofolate + GAR <=> H+ + Tetrahydrofolate + N-Formyl-GAR in the cytosol. Phosphoribosylglycinamide Formyltransferase (EC 2.1.2.2), encoded by ftw:FTW_0020 or ftw:FTW_1284.
- H2O + ATP + L-Glutamine + N-Formyl-GAR => 5'-Phosphoribosylformylglycinamidine + ADP + Phosphate + L-Glutamate + H+ in the cytosol. Phosphoribosylformylglycinamidine Synthase (EC 6.3.5.3), encoded by ftw:FTW_0078.
- ATP + 5'-Phosphoribosylformylglycinamidine <=> AIR + ADP + Phosphate + H+ in the cytosol. Phosphoribosylformylglycinamidine Cyclo-Ligase (EC 6.3.3.1), encoded by ftw:FTW_1286.
- ATP + H2CO3 + AIR => 5-phosphoribosyl-5-carboxyaminoimidazole + ADP + Phosphate + 2 H+ in the cytosol. 5-Amino-1-(5-Phospho-D-Ribosyl)Imidazole:Carbon-Dioxide Ligase (Adp-Forming) (EC 6.3.4.18), encoded by ftw:FTW_1282.
- FAICAR => IMP + H2O in the cytosol. IMP 1,2-hydrolase (decyclizing) (EC 2.1.2.3, 3.5.4.10), encoded by ftu:FTT_0203c.
- H2O + NAD + IMP <=> NADH + H+ + XMP in the cytosol. IMP dehydrogenase (EC 1.1.1.205), encoded by ftu:FTT_1317c.
- ATP + NH3 + XMP => PPi + AMP + 3 H+ + GMP in the cytosol. Gmp Synthetase (EC 6.3.4.1, 6.3.5.2), encoded by ftw:FTW_0926 or ftu:FTT_0909.
- ATP + H+ + GMP <=> ADP + GDP in the cytosol. Guanylate Kinase (EC 2.7.4.8), encoded by ftw:FTW_0628.
- H2O + ATP + L-Glutamine + XMP => PPi + AMP + L-Glutamate + 3 H+ + GMP in the cytosol. GMP synthase (EC 6.3.5.2), encoded by ftw:FTW_0926 or ftu:FTT_0909.
- XAN + Ribose 1-phosphate => Xanthosine + Phosphate in the cytosol. Xanthosine:Orthophosphate Ribosyltransferase (EC 2.4.2.-, 2.4.2.1), encoded by ftw:FTW_1473.
- Guanine + Ribose 1-phosphate => Guanosine + Phosphate in the cytosol. Purine Nucleoside Phosphorylase (EC 2.4.2.1, 2.4.2.15), encoded by ftw:FTW_1473.
- ATP + IDP <=> ADP + ITP in the cytosol. ATP:IDP phosphotransferase (EC 2.7.4.6), encoded by ftu:FTT_0373c.
- H2O + ITP => PPi + 2 H+ + IMP in the cytosol. Inosine 5'-triphosphate pyrophosphohydrolase (EC 3.6.1.-, 3.6.1.19, 3.6.1.8), encoded by pbq:C3V37_07720 or ftw:FTW_0367 or cst:CLOST_0588.
- =>. ATP:ADP phosphatransferase, encoded by ftu:FTT_0373c. Closed in the default model.
- ATP + GDP <=> ADP + GTP in the cytosol. Gdp Phosphotransferase (EC 2.7.4.6), encoded by ftu:FTT_0373c.
- dIDP + ATP <=> dITP + ADP in the cytosol. Atp:Didp Phosphotransferase (EC 2.7.4.6), encoded by ftu:FTT_0373c.
- H2O + dITP => dIMP + PPi + 2 H+ in the cytosol. 2'-Deoxyinosine-5'-triphosphate pyrophosphohydrolase (EC 3.6.1.-, 3.6.1.19), encoded by pbq:C3V37_07720 or ftw:FTW_0367 or cst:CLOST_0588.
- ATP + AMP + H+ <=> 2 ADP in the cytosol. Adenylokinase (EC 2.7.4.3), encoded by ftu:FTT_1161 or hbu:Hbut_1324.
- ATP => cAMP + PPi + H+ in the cytosol. Adenylate Cyclase, Nucleus (EC 4.6.1.1), encoded by arp:NIES39_E02730 or bof:FQV39_14950.
- GTP => cGMP + PPi + H+ in the cytosol. Guanylate Cyclase, Nucleus (EC 4.6.1.1, 4.6.1.2), encoded by arp:NIES39_E02730 or bof:FQV39_14950.
- XppppX + H2O => XMP + XTP + H+ in the cytosol. P1,P4-Bis(5'-nucleosyl)-tetraphosphate nucleotidohydrolase (EC 3.6.1.17), encoded by bdc:DOE51_10590.
- XTP + H2O => PPi + 2 H+ + XMP in the cytosol. XTP pyrophosphohydrolase (EC 3.6.1.-, 3.6.1.19, 3.6.1.66), encoded by pbq:C3V37_07720 or ftw:FTW_0367 or cst:CLOST_0588.
- GppppG + H2O => GMP + GTP + H+ in the cytosol. Bis(5'-Nucleosyl)-Tetraphosphatase (Asymmetrical) (EC 3.6.1.17), encoded by bdc:DOE51_10590.
- PRPP + Guanine => PPi + H+ + GMP in the cytosol. Diphosphate 5-Phospho-Alpha-D-Ribosyltransferase (EC 2.4.2.22, 2.4.2.7, 2.4.2.8), encoded by ftw:FTW_0154 or ftu:FTT_0205 or syf:Synpcc7942_2454.
- 5-Amino-4-imidazolecarboxyamide + PRPP => AICAR + PPi + H+ in the cytosol. 1-(5'-Phosphoribosyl)-5-Amino-4-Imidazolecarboxamide:Pyrophosphate Phosphoribosyltransferase (EC 2.4.2.7), encoded by ftw:FTW_0154 or syf:Synpcc7942_2454.
- ATP + APS => Sulfate + H+ + AppppA in the cytosol. APS:ATP adenylyltransferase (EC 2.7.7.53), encoded by tlt:OCC_09334.
- AppppA + H2O <=> 2 ADP in the cytosol. Bis(5'-Nucleosyl)-Tetraphosphatase (Symmetrical) (EC 3.6.1.41), encoded by ftu:FTT_0470.
- H2O + AppppA <=> ATP + AMP + H+ in the cytosol. P1,P4-Bis(5'-Adenosyl)-Tetraphosphate Adenylohydrolase (EC 3.6.1.17, 3.6.1.61), encoded by bdc:DOE51_10590.
- ATP + ADP => Phosphate + H+ + AppppA in the cytosol. ADP:ATP adenylyltransferase (EC 2.7.7.53), encoded by tlt:OCC_09334.
- H2O + GTP => PPi + 2 H+ + GMP in the cytosol. GTP diphosphohydrolase (diphosphate-forming) (EC 3.6.1.19, 3.6.1.8), encoded by pbq:C3V37_07720 or ftw:FTW_0367 or cst:CLOST_0588.
- PRPP + XAN => PPi + H+ + XMP in the cytosol. Xmp:Pyrophosphate Phosphoribosyltransferase (EC 2.4.2.22, 2.4.2.8), encoded by ftu:FTT_0205.
- 5'-Phosphoribosyl-4-carboxy-5-aminoimidazole => 5-phosphoribosyl-5-carboxyaminoimidazole + H+ in the cytosol. 5-carboxyamino-1-(5-phospho-D-ribosyl)imidazole carboxymutase (EC 5.4.99.18), encoded by ftw:FTW_1283.
- H2O + L-Glutamine + PRPP => 5-Phosphoribosylamine + PPi + L-Glutamate + H+ in the cytosol. Glutamine Ribosylpyrophosphate 5-Phosphate Amidotransferase (EC 2.4.2.14), encoded by ftw:FTW_0077.
- ATP + Glycine + 5-Phosphoribosylamine => ADP + Phosphate + H+ + GAR in the cytosol. Phosphoribosylglycinamide Synthetase (EC 6.3.4.13), encoded by ftw:FTW_1285.
- ATP + L-Aspartate + 5'-Phosphoribosyl-4-carboxy-5-aminoimidazole => ADP + Phosphate + 2 H+ + SAICAR in the cytosol. Phosphoribosylaminoimidazole-Succinocarboxamide Synthetase (EC 6.3.2.6), encoded by ftw:FTW_1285.